Cardiolipin Biosynthesis CL(i-15:0/16:0/20:0/22:0) (SMP0687893)

Organism: Rattus norvegicus
Category: Metabolite Pathway / Metabolic
Propagated by homology from SMP0235980

Summary:
Cardiolipin (CL) is an important component of the inner mitochondrial membrane where it constitutes about 20% of the total lipid composition. It is essential for the optimal function of numerous enzymes that are involved in mitochondrial energy metabolism (Wikipedia). Cardiolipin biosynthesis occurs mainly in the mitochondria, but there also exists an alternative synthesis route for CDP-diacylglycerol that takes place in the endoplasmic reticulum. This second route may supplement this pathway. All membrane-localized enzymes are coloured dark green in the image. First, dihydroxyacetone phosphate (or glycerone phosphate) from glycolysis is used by the cytosolic enzyme glycerol-3-phosphate dehydrogenase [NAD(+)] to synthesize sn-glycerol 3-phosphate. Second, the mitochondrial outer membrane enzyme glycerol-3-phosphate acyltransferase esterifies an acyl-group to the sn-1 position of sn-glycerol 3-phosphate to form 1-acyl-sn-glycerol 3-phosphate (lysophosphatidic acid or LPA). Third, the enzyme 1-acyl-sn-glycerol-3-phosphate acyltransferase converts LPA into phosphatidic acid (PA or 1,2-diacyl-sn-glycerol 3-phosphate) by esterifying an acyl-group to the sn-2 position of the glycerol backbone. PA is then transferred to the inner mitochondrial membrane to continue cardiolipin synthesis. Fourth, magnesium-dependent phosphatidate cytidylyltransferase catalyzes the conversion of PA into CDP-diacylglycerol. Fifth, CDP-diacylglycerol--glycerol-3-phosphate 3-phosphatidyltransferase synthesizes phosphatidylglycerophosphate (PGP). Sixth, phosphatidylglycerophosphatase and protein-tyrosine phosphatase dephosphorylates PGP to form phosphatidylglycerol (PG). Last, cardiolipin synthase catalyzes the synthesis of cardiolipin by transferring a phosphatidyl group from a second CDP-diacylglycerol to PG. It requires a divalent metal cation cofactor.

References:
PMID 15057822, PMID 22673903, PMID 15489334, PMID 15632090